One subsystem of 673548.0 (lanl/friendlyNets), a genome-scale metabolic model of Comamonas terrae: 6 reactions and 4 genes.
The model file names no subsystems; reactions are grouped by the subsystem or pathway that their identifiers have in BiGG, VMH, KEGG or MetaCyc, so a group may be only a fragment of its pathway.

reaction | equation | compartment | EC | gene rule | PMID
Biotin:CoA ligase (AMP-forming) | BIOT + ATP => PPi + Biotinyl-5-AMP | cytosol | 6.2.1.11, 6.3.4.10, 6.3.4.11 | Cte04_RS06485 [WP_066474165.1] | -
Biotinyl-5'-AMP:apo-[carboxylase] ligase (AMP-forming) | Biotinyl-5-AMP + Apo-[carboxylase] <=> AMP + H+ + Holo-[carboxylase] | cytosol | 6.3.4.10, 6.3.4.11, 6.3.4.15 | Cte04_RS06485 [WP_066474165.1] | -
6-Carboxyhexanoyl-CoA:L-alanine C-carboxyhexanoyltransferase (decarboxylating) | Pimeloyl-CoA + L-Alanine + H+ => CoA + CO2 + 8-Amino-7-oxononanoate | cytosol | 2.3.1.47 | bioF [WP_066483708.1] | -
S-Adenosyl-L-methionine:8-amino-7-oxononanoate aminotransferase | 8-Amino-7-oxononanoate + S-Adenosyl-L-methionine <=> 7-8-Diaminononanoate + S-Adenosyl-4-methylthio-2-oxobutanoate | cytosol | 2.6.1.62 | bioA [WP_066483710.1] | -
7,8-Diaminononanoate:carbon-dioxide cyclo-ligase | ATP + CO2 + 7-8-Diaminononanoate => Dethiobiotin + ADP + Phosphate + 3 H+ | cytosol | 6.3.3.3 | bioD [WP_066483709.1] | -
RXN-11484 | 7-Hydroxy-7-oxoheptanoyl-[acyl-carrier protein] + L-Alanine + H+ => CO2 + 8-Amino-7-oxononanoate + ACP | cytosol | 2.3.1.47 | bioF [WP_066483708.1] | -

Genes: Cte04_RS06485, bioA, bioD, bioF

Subsystem: Biotin metabolism